MetaCyc:GDP-alpha-D-glucose biosynthesis in an organism or community that the file does not name
Subsystem of Model Exported from COBRA Toolbox (emilpaulitz/PCM), a genome-scale metabolic model of an organism or community that the file does not name. It holds 4 reactions and 1 gene.

1. Phosphoglucomutase, EC 5.4.2.2
   beta-D-glucose 6-phosphate + 0.0396001 prot_G01360 -> Glucose 1-phosphate  (chloroplast)
   Genes: ATAre_1_5G49760

2. Phosphoglucomutase (reversible), EC 5.4.2.2
   Glucose 1-phosphate + 0.116747 prot_G01360 -> beta-D-glucose 6-phosphate  (chloroplast)
   Genes: ATAre_1_5G49760

3. alpha-D-glucose 1,6-phosphomutase, EC 5.4.2.2
   2 H+, proton + Glucose 1-phosphate + 0.116747 prot_G01360 -> D-Glucose 6-phosphate  (chloroplast)
   Genes: ATAre_1_5G49760

4. alpha-D-glucose 1,6-phosphomutase (reversible), EC 5.4.2.2
   D-Glucose 6-phosphate + 0.0396001 prot_G01360 -> 2 H+, proton + Glucose 1-phosphate  (chloroplast)
   Genes: ATAre_1_5G49760